One subsystem of Generated by homology with MetaCyc database (JunGeng/Microbiota-D3), a genome-scale metabolic model of Bifidobacterium catenulatum DSM 16992 = JCM 1194 = LMG 11043: 4 reactions and 5 genes.

1. carbamoyl phosphate synthase;carbamoyl-phosphate synthetase;carbamoyl phosphate synthetase;glutamine-dependent carbamoyl-phosphate synthase;carbamoyl-phosphate synthase (glutamine-hydrolysing), EC 6.3.5.5
   2 ATP + L-glutamine + hydrogencarbonate + H2O -> 2 ADP + carbamoyl phosphate + L-glutamate + 2 H+ + phosphate  (system)
   Genes: carB [WP_003836473.1] or WP_128805822.1
   Rhea 18634; KEGG R00575

2. L-ornithine carbamoyltransferase;ornithine carbamoyltransferase, catabolic, EC 2.1.3.3
   carbamoyl phosphate + L-ornithine <-> L-citrulline + H+ + phosphate  (system)
   Genes: argF [WP_033513286.1]
   Rhea 19516; KEGG R01398

3. arginosuccinate synthetase;argininosuccinate synthase, EC 6.3.4.5
   ATP + L-aspartate + L-citrulline -> AMP + L-arginino-succinate + diphosphate + H+  (system)
   Genes: WP_022244996.1
   Rhea 10932; KEGG R01954

4. argininosuccinate lyase;argininosuccinase, EC 4.3.2.1
   L-arginino-succinate <-> L-arginine + fumarate  (system)
   Genes: argH [WP_003834628.1]
   Rhea 24023; KEGG R01086

Genes: WP_022244996.1, argH, carB, WP_128805822.1, argF

Subsystem: L-arginine biosynthesis I (via L-ornithine)